streptomycin biosynthesis in an organism or community that the file does not name
Subsystem of GCA_003086375-draft (mjrimon/Sulfolobus-panGEM), a genome-scale metabolic model of an organism or community that the file does not name. It holds 5 reactions and 1 gene.

1. alpha-D-Glucose 1-phosphate 1,6-phosphomutase, EC 5.4.2.2, 2.7.5.1
   Glucose-1-phosphate <=> D-glucose-6-phosphate  (cytosol)
   Genes: PVU71146.1

2. D-Ribose 1,5-phosphomutase, EC 5.4.2.2, 2.7.5.1
   Ribose 1-phosphate <=> ribose-5-phosphate  (cytosol)
   Genes: PVU71146.1

3. alpha-D-Hexose 1-phosphate 1,6-phosphomutase, EC 5.4.2.2, 2.7.5.1
   alpha-D-Hexose 1-phosphate <=> alpha-D-Hexose 6-phosphate  (cytosol)
   Genes: PVU71146.1

4. alpha-D-glucose 1,6-phosphomutase, EC 5.4.2.2, 2.7.5.1
   Glucose-1-phosphate <=> beta-D-Glucose 6-phosphate  (cytosol)
   Genes: PVU71146.1

5. D-Ribose 1,5-phosphomutase, EC 5.4.2.2, 2.7.5.1
   Ribose 1-phosphate <=> alpha-D-Ribose 5-phosphate  (cytosol)
   Genes: PVU71146.1